One subsystem of AGORA2 Lactobacillus paracasei subsp paracasei Lpp120, a genome-scale metabolic model of Lactobacillus paracasei subsp paracasei Lpp120, version 2.01: 17 reactions and 19 genes.
Reactions are grouped by the subsystem they have in other AGORA2 strains.

reaction | equation | compartment | EC | gene rule | PMID
S-Adenosyl-L-methionine:zymosterol C-methyltransferase | S-Adenosyl-L-methionine + zymosterol <-> S-Adenosyl-L-homocysteine + Fecosterol + H+ | cytoplasm | - | WP_003598632.1 or LPP120_RS02800 | -
S-Adenosyl-L-methionine: Cycloartenol Methyltransferase | S-Adenosyl-L-methionine + Cycloartenol <-> 24-Methylenecycloartanol + S-Adenosyl-L-homocysteine + H+ | cytoplasm | - | LPP120_RS02800 or WP_003598632.1 | -
S-Adenosyl-L-methionine:5,7,4-trihydroxyflavone 4-O-methyltransferase | S-Adenosyl-L-methionine + Apigenin <-> Acacetin + S-Adenosyl-L-homocysteine + H+ | cytoplasm | - | LPP120_RS00930 or WP_003566763.1 | -
Deoxylimonate A-ring-lactonohydrolase | Deoxylimonate + H2O <-> Deoxylimononic acid D-ring-lactone + H+ | cytoplasm | - | WP_003594062.1 | -
hydroxycinnamoyl-CoA:anthocyanidin 3,5-diglucoside 5-O-glucoside-6-O-hydroxycinnamoyltransferase | Caffeoyl-CoA + Pelargonidin 3,5-di-beta-D-glucoside <-> CoA + H+ + Pelargonidin 3-glucoside 5-caffeoylglucoside | cytoplasm | - | LPP120_RS00135 | -
hydroxycinnamoyl-CoA:anthocyanidin 3,5-diglucoside 5-O-glucoside-6-O-hydroxycinnamoyltransferase | Caffeoyl-CoA + Delphinidin 3,5-diglucoside <-> CoA + Delphinidin 3-glucoside 5-caffoyl-glucoside + H+ | cytoplasm | - | LPP120_RS00135 | -
hydroxycinnamoyl-CoA:anthocyanidin 3,5-diglucoside 5-O-glucoside-6-O-hydroxycinnamoyltransferase | 4-coumaroyl-CoA(4-) + Pelargonidin 3,5-di-beta-D-glucoside <-> Pelargonidin 3-O-beta-D-glucoside 5-O-(6-coumaroyl-beta-D-glucoside) + CoA | cytoplasm | - | LPP120_RS00135 | -
hydroxycinnamoyl-CoA:anthocyanidin 3,5-diglucoside 5-O-glucoside-6-O-hydroxycinnamoyltransferase | 4-coumaroyl-CoA(4-) + Delphinidin 3,5-diglucoside <-> Delphinidin 3-O-beta-D-glucoside 5-O-(6-coumaroyl-beta-D-glucoside) + CoA | cytoplasm | - | LPP120_RS00135 | -
hydroxycinnamoyl-CoA:anthocyanidin 3,5-diglucoside 5-O-glucoside-6-O-hydroxycinnamoyltransferase | Caffeoyl-CoA + Cyanin <-> Cyanidin 3-glucoside 5-caffeoylglucoside + CoA + H+ | cytoplasm | - | LPP120_RS00135 | -
hydroxycinnamoyl-CoA:anthocyanidin 3,5-diglucoside 5-O-glucoside-6-O-hydroxycinnamoyltransferase | 4-coumaroyl-CoA(4-) + Cyanin <-> Cyanidin 3-O-beta-D-glucoside 5-O-(6-coumaroyl-beta-D-glucoside) + CoA | cytoplasm | - | LPP120_RS00135 | -
(R)-mandelate:NAD+ 2-oxidoreductase | NAD+ + (R)-Mandelate <-> Benzoylformate + H+ + NADH | cytoplasm | - | WP_016387273.1 or LPP120_RS05845 | -
(R)-(+)-Citronellal:NAD+ Oxidoreductase | H2O + NAD+ + (R)-(+)-Citronellal <-> Citronellate + 2 H+ + NADH | cytoplasm | - | LPP120_RS05845 or WP_016387273.1 | -
(S)-(-)-Citronellal:NAD+ Oxidoreductase | H2O + NAD+ + (S)-3,7-Dimethyloct-6-enal <-> Citronellate + 2 H+ + NADH | cytoplasm | - | WP_016387273.1 or LPP120_RS05845 | -
thiomorpholine-3-carboxylate:NADP+ 5,6-oxidoreductase | NADP+ + Thiomorpholine 3-carboxylate <-> 3,4-Dehydrothiomorpholine-3-carboxylate + H+ + NADPH | cytoplasm | - | WP_010010565.1 or WP_003593246.1 | -
thiomorpholine-3-carboxylate:NAD+ 5,6-oxidoreductase | NAD+ + Thiomorpholine 3-carboxylate <-> 3,4-Dehydrothiomorpholine-3-carboxylate + H+ + NADH | cytoplasm | - | WP_003593246.1 or WP_010010565.1 | -
violaxanthin-neoxanthin isomerase (epoxide-opening) | Violaxanthin <-> Neoxanthin | cytoplasm | - | LPP120_RS06905 or WP_003566320.1 or LPP120_RS11430 or WP_016387608.1 or WP_003564921.1 or WP_003579561.1 or WP_016387236.1 or WP_016387180.1 or WP_003565202.1 | -
violaxanthin-neoxanthin isomerase (epoxide-opening) | 9-cis-Neoxanthin <-> 9-cis-Violaxanthin | cytoplasm | - | WP_003565202.1 or WP_003579561.1 or WP_016387236.1 or WP_016387180.1 or WP_003564921.1 or LPP120_RS11430 or WP_016387608.1 or LPP120_RS06905 or WP_003566320.1 | -

Subsystem: Flavonoid, isoflavonoid, and polyphenol metabolism